Coproplasma_stercorigallinarum_corn_gapFilled_adapted (ParkinsonLab/Chicken_microbiome): L-isoleucine biosynthesis I (from threonine)
Organism: an organism or community that the file does not name
22 reactions and 5 genes.

1. L-serine ammonia-lyase, EC 4.3.1.17, 4.2.1.13
   L-Serine => Pyruvate + NH3  (cytosol)
   Genes: k141_628_56_1240
   KEGG R00220, R00223; MetaNetX MNXR104339

2. pyruvate:pyruvate acetaldehydetransferase (decarboxylating), EC 2.2.1.6, 4.1.3.18
   2 Pyruvate + H+ => CO2 + ALCTT  (cytosol)
   Genes: k141_947_1415_9
   KEGG R00006; MetaNetX MNXR106335

3. 2-Acetolactate pyruvate-lyase (carboxylating), EC 2.2.1.6, 4.1.3.18
   ALCTT + TPP <=> Pyruvate + 2-Hydroxyethyl-ThPP  (cytosol)
   Genes: k141_947_1415_9
   KEGG R03050; MetaNetX MNXR107912

4. pyruvate:thiamin diphosphate acetaldehydetransferase (decarboxylating), EC 2.2.1.6, 4.1.3.18
   Pyruvate + H+ + TPP => CO2 + 2-Hydroxyethyl-ThPP  (cytosol)
   Genes: k141_947_1415_9
   KEGG R00014; MetaNetX MNXR102428

5. (S)-2-Aceto-2-hydroxybutanoate pyruvate-lyase (carboxylating), EC 2.2.1.6, 4.1.3.18
   2-Hydroxyethyl-ThPP + 2-Oxobutyrate <=> TPP + 2-Aceto-2-hydroxybutanoate  (cytosol)
   Genes: k141_947_1415_9

6. (S)-2-Acetolactate pyruvate-lyase (carboxylating), EC 2.2.1.6, 4.1.3.18
   TPP + (2S)-2-hydroxy-2-methyl-3-oxobutanoate <=> Pyruvate + 2-Hydroxyethyl-ThPP  (cytosol)
   Genes: k141_947_1415_9

7. pyruvate:2-oxobutanoate acetaldehydetransferase (decarboxylating), EC 2.2.1.6, 4.1.3.18
   Pyruvate + H+ + 2-Oxobutyrate => CO2 + 2-Aceto-2-hydroxybutanoate  (cytosol)
   Genes: k141_947_1415_9

8. (S)-2-Aceto-2-hydroxybutanoate:NADP+ oxidoreductase (isomerizing), EC 1.1.1.86, 1.1.1.89
   2-Aceto-2-hydroxybutanoate <=> (R)-3-Hydroxy-3-methyl-2-oxopentanoate  (cytosol)
   Genes: k141_649_1488_508

9. (R)-2,3-Dihydroxy-3-methylpentanoate:NADP+ oxidoreductase (isomerizing), EC 1.1.1.86, 1.1.1.89
   NADP + 2,3-Dihydroxy-3-methylvalerate <=> H+ + NADPH + (R)-3-Hydroxy-3-methyl-2-oxopentanoate  (cytosol)
   Genes: k141_649_1488_508

10. ketol-acid reductoisomerase (2-Acetolactate), EC 1.1.1.86, 1.1.1.89
   H+ + NADPH + 2-Aceto-2-hydroxybutanoate <=> NADP + 2,3-Dihydroxy-3-methylvalerate  (cytosol)
   Genes: k141_649_1488_508

11. (R)-2,3-Dihydroxy-3-methylpentanoate hydro-lyase, EC 4.2.1.9
   2,3-Dihydroxy-3-methylvalerate => H2O + 3MOP  (cytosol)
   Genes: k141_61_988_2610

12. L-Isoleucine:2-oxoglutarate aminotransferase, EC 2.6.1.42
   2-Oxoglutarate + L-Isoleucine <=> L-Glutamate + 3MOP  (cytosol)
   Genes: k141_239_1213_212
   KEGG R02199; MetaNetX MNXR96228

13. L-Leucine:2-oxoglutarate aminotransferase, EC 2.6.1.42
   2-Oxoglutarate + L-Leucine <=> L-Glutamate + 4MOP  (cytosol)
   Genes: k141_239_1213_212
   KEGG R01090; MetaNetX MNXR96229

14. L-Valine:2-oxoglutarate aminotransferase, EC 2.6.1.42
   2-Oxoglutarate + L-Valine <=> L-Glutamate + 3-Methyl-2-oxobutanoate  (cytosol)
   Genes: k141_239_1213_212
   KEGG R01214; MetaNetX MNXR96230

15. dihydroxy-acid dehydratase (2,3-dihydroxy-3-methylpentanoate), EC 4.2.1.9
   2,3-Dihydroxy-3-methylvalerate => H2O + (R)-2-Oxo-3-methylpentanoate  (cytosol)
   Genes: k141_61_988_2610

16. pyruvate:pyruvate acetaldehydetransferase (decarboxylating), EC 2.2.1.6, 4.1.3.18
   2 Pyruvate + H+ => CO2 + (2S)-2-hydroxy-2-methyl-3-oxobutanoate  (cytosol)
   Genes: k141_947_1415_9

17. (R)-2,3-Dihydroxy-3-methylbutanoate:NADP+ oxidoreductase (isomerizing), EC 1.1.1.86, 1.1.1.89
   NADP + (2R)-2,3-dihydroxy-3-methylbutanoate <=> H+ + NADPH + (2S)-2-hydroxy-2-methyl-3-oxobutanoate  (cytosol)
   Genes: k141_649_1488_508

18. (S)-2-Acetolactate methylmutase, EC 1.1.1.86, 1.1.1.89
   (2S)-2-hydroxy-2-methyl-3-oxobutanoate <=> 2-Oxo-3-hydroxyisovalerate  (cytosol)
   Genes: k141_649_1488_508

19. (R)-2,3-Dihydroxy-3-methylbutanoate:NADP+ oxidoreductase (isomerizing), EC 1.1.1.86, 1.1.1.89
   NADP + 2,3-Dihydroxy-isovalerate <=> H+ + NADPH + 2-Oxo-3-hydroxyisovalerate  (cytosol)
   Genes: k141_649_1488_508

20. 2,3-Dihydroxy-3-methylbutanoate:NADP+ oxidoreductase (isomerizing), EC 1.1.1.86, 1.1.1.89
   ALCTT + H+ + NADPH => NADP + 2,3-Dihydroxy-isovalerate  (cytosol)
   Genes: k141_649_1488_508
   KEGG R03051; MetaNetX MNXR107913

21. 2,3-Dihydroxy-3-methylbutanoate hydro-lyase, EC 4.2.1.9
   2,3-Dihydroxy-isovalerate => H2O + 3-Methyl-2-oxobutanoate  (cytosol)
   Genes: k141_61_988_2610
   KEGG R01209; MetaNetX MNXR106867

22. (R)-2,3-Dihydroxy-3-methylbutanoate hydro-lyase, EC 4.2.1.9
   (2R)-2,3-dihydroxy-3-methylbutanoate => H2O + 3-Methyl-2-oxobutanoate  (cytosol)
   Genes: k141_61_988_2610

Genes: k141_947_1415_9, k141_628_56_1240, k141_239_1213_212, k141_61_988_2610, k141_649_1488_508